Cardiolipin Biosynthesis CL(18:1(11Z)/18:1(11Z)/18:3(9Z,12Z,15Z)/20:4(8Z,11Z,14Z,17Z)) (SMP0085064, PW086082)

Organism: Caenorhabditis elegans
Category: Metabolite Pathway / Metabolic

Summary:
Cardiolipin (CL) is an important component of the inner mitochondrial membrane where it constitutes about 20% of the total lipid composition. It is essential for the optimal function of numerous enzymes that are involved in mitochondrial energy metabolism (Wikipedia). Cardiolipin biosynthesis occurs mainly in the mitochondria, but there also exists an alternative synthesis route for CDP-diacylglycerol that takes place in the endoplasmic reticulum. This second route may supplement this pathway. All membrane-localized enzymes are coloured dark green in the image. First, dihydroxyacetone phosphate (or glycerone phosphate) from glycolysis is used by the cytosolic enzyme glycerol-3-phosphate dehydrogenase [NAD(+)] to synthesize sn-glycerol 3-phosphate. Second, the mitochondrial outer membrane enzyme glycerol-3-phosphate acyltransferase esterifies an acyl-group to the sn-1 position of sn-glycerol 3-phosphate to form 1-acyl-sn-glycerol 3-phosphate (lysophosphatidic acid or LPA). Third, the enzyme 1-acyl-sn-glycerol-3-phosphate acyltransferase converts LPA into phosphatidic acid (PA or 1,2-diacyl-sn-glycerol 3-phosphate) by esterifying an acyl-group to the sn-2 position of the glycerol backbone. PA is then transferred to the inner mitochondrial membrane to continue cardiolipin synthesis. Fourth, magnesium-dependent phosphatidate cytidylyltransferase catalyzes the conversion of PA into CDP-diacylglycerol. Fifth, CDP-diacylglycerol--glycerol-3-phosphate 3-phosphatidyltransferase synthesizes phosphatidylglycerophosphate (PGP). Sixth, phosphatidylglycerophosphatase and protein-tyrosine phosphatase dephosphorylates PGP to form phosphatidylglycerol (PG). Last, cardiolipin synthase catalyzes the synthesis of cardiolipin by transferring a phosphatidyl group from a second CDP-diacylglycerol to PG.

Reactions and transport:
1. NADH + Dihydroxyacetone phosphate + Hydrogen Ion => NAD + Glycerol 3-phosphate; catalysed by Glycerol-3-phosphate dehydrogenase [NAD(+)], cytoplasmic (gpdh-2)
2. Glycerol 3-phosphate + cis-Vaccenoyl-CoA => Coenzyme A + LPA(18:1(11Z)/0:0); catalysed by Probable glycerol-3-phosphate acyltransferase, mitochondrial (acl-6)
3. LPA(18:1(11Z)/0:0) + cis-Vaccenoyl-CoA => Coenzyme A + PA(18:1(11Z)/18:1(11Z)); catalysed by Putative 1-acyl-sn-glycerol-3-phosphate acyltransferase acl-1 (acl-1)
4. Transport: PA(18:1(11Z)/18:1(11Z)) [Mitochondrial Outer Membrane] => PA(18:1(11Z)/18:1(11Z)) [Mitochondrial Inner Membrane]
5. Cytidine triphosphate + PA(18:1(11Z)/18:1(11Z)) => Pyrophosphate + CDP-DG(18:1(11Z)/18:1(11Z)); catalysed by Phosphatidate cytidylyltransferase (cdgs-1); EC 2.7.7.41
6. CDP-DG(18:1(11Z)/18:1(11Z)) + Glycerol 3-phosphate => Cytidine monophosphate + PGP(18:1(11Z)/18:1(11Z)); catalysed by CDP-diacylglycerol--glycerol-3-phosphate 3-phosphatidyltransferase (pgs-1); EC 2.7.8.5
7. Water + PGP(18:1(11Z)/18:1(11Z)) => Phosphate + PG(18:1(11Z)/18:1(11Z)); catalysed by Uncharacterized protein (F13D11.3)
8. CDP-DG(18:3(9Z,12Z,15Z)/20:4(8Z,11Z,14Z,17Z)) + PG(18:1(11Z)/18:1(11Z)) => Cytidine monophosphate + CL(18:1(11Z)/18:1(11Z)/18:3(9Z,12Z,15Z)/20:4(8Z,11Z,14Z,17Z)); catalysed by Probable cardiolipin synthase (CMP-forming) (crls-1)

Linked pathways:
Glycolysis via Dihydroxyacetone phosphate

Proteins:
Probable glycerol-3-phosphate dehydrogenase 2 (gpdh-2, P34517); Probable cardiolipin synthase (CMP-forming) (crls-1, O01916); Uncharacterized protein (F13D11.3, Q19388); CDP-diacylglycerol--glycerol-3-phosphate 3-phosphatidyltransferase (pgs-1, Q9BL79); Phosphatidate cytidylyltransferase (cdgs-1, P53439); Putative 1-acyl-sn-glycerol-3-phosphate acyltransferase acl-1 (acl-1, Q93841); Probable glycerol-3-phosphate acyltransferase, mitochondrial (acl-6, Q22949)

Metabolites:
CDP-DG(18:1(11Z)/18:1(11Z)); CDP-DG(18:3(9Z,12Z,15Z)/20:4(8Z,11Z,14Z,17Z)); CL(18:1(11Z)/18:1(11Z)/18:3(9Z,12Z,15Z)/20:4(8Z,11Z,14Z,17Z)); Coenzyme A; Cytidine monophosphate; Cytidine triphosphate; Dihydroxyacetone phosphate; Glycerol 3-phosphate; Hydrogen Ion; LPA(18:1(11Z)/0:0); NAD; NADH; PA(18:1(11Z)/18:1(11Z)); PG(18:1(11Z)/18:1(11Z)); PGP(18:1(11Z)/18:1(11Z)); Phosphate; Pyrophosphate; Water; cis-Vaccenoyl-CoA

References:
PMID 22409430, PMID 28978773, PMID 26121959, PMID 7906398, PMID 9851916, PMID 24449268